AGORA2 Staphylococcus epidermidis NIHLM049: Pyruvate metabolism
Organism: Staphylococcus epidermidis NIHLM049
29 reactions and 51 genes.

- Aminoacetaldehyde + H2O + NAD+ ⇌ Glycine + 2 H+ + NADH in the cytosol. aldehyde dehydrogenase (aminoacetaldehyde, nad[c]) (EC 1.2.1.3), encoded by WP_002456688.1 or EQW00_RS04095 [WP_001832742.1] or HMPREF9987_RS09900 or WP_002469543.1 or HMPREF9987_RS10475 or EQW00_RS04705 [WP_001830423.1]. MetaNetX MNXR27865.
- Acyl coenzyme A + H2O ⇌ R total + CoA + 2 H+ in the cytosol. Acyl-CoA hydrolase, encoded by HMPREF9987_RS10275.
- (R)-Acetoin + NAD+ → Diacetyl + H+ + NADH in the cytosol. acetoin dehydrogenase (EC 1.1.1.5), encoded by HMPREF9987_RS00955. MetaNetX MNXR15024.
- (R)-Acetoin ⇌ (S)-Acetoin in the cytosol. (R)-Acetoin racemase, encoded by HMPREF9987_RS11035 or WP_002497495.1 or HMPREF9987_RS05960 or rpe [WP_001830173.1].
- CO2 + NADH + Succinyl-CoA → 2-Oxoglutarate + CoA + NAD+ in the cytosol. 2-Oxogluterate synthase (EC 1.2.4.2, 1.8.1.4, 2.3.1.61), encoded by HMPREF9987_RS05020 or HMPREF9987_RS05025. MetaNetX MNXR595.
- D-Glyceraldehyde + H+ + NADH ⇌ Glycerol + NAD+ in the cytosol. alcohol dehydrogenase (glycerol) (EC 1.1.1.1), encoded by HMPREF9987_RS00080 or WP_002484496.1 or HMPREF9987_RS08105 or WP_000857159.1 or HMPREF9987_RS08780. MetaNetX MNXR68334.
- glycerone + Phosphoenolpyruvate → Dihydroxyacetone phosphate + Pyruvate in the cytosol. Dihydroxyacetone phosphotransferase (EC 2.7.1.121), encoded by HMPREF9987_RS00560 or HMPREF9987_RS00560 or HMPREF9987_RS00555 or HMPREF9987_RS00550. MetaNetX MNXR1539.
- 2-Oxobutanoate + H+ + Pyruvate → (S)-2-Aceto-2-hydroxybutanoate + CO2 in the cytosol. 2-aceto-2-hydroxybutanoate synthase (EC 2.2.1.6), encoded by alsS [WP_001830666.1] or EQW00_RS04440 [WP_001830009.1]. MetaNetX MNXR76182.
- D-lactate + NAD+ ⇌ H+ + NADH + Pyruvate in the cytosol. D-Lactate Dehydrogenase (EC 1.1.1.28), encoded by (HMPREF9987_RS01615 or HMPREF9987_RS0111910) or (HMPREF9987_RS0111910 or HMPREF9987_RS01615). Rhea 16372; KEGG R00704; MetaNetX MNXR101037.
- CoA + Pyruvate → Acetyl-CoA + Formate in the cytosol. pyruvate formate lyase (EC 2.3.1.54), encoded by HMPREF9987_RS00445 or HMPREF9987_RS00450. MetaNetX MNXR4175.
- Acetaldehyde + CoA + NAD+ ⇌ Acetyl-CoA + H+ + NADH in the cytosol. acetaldehyde dehydrogenase (acetylating) (EC 1.2.1.10), encoded by HMPREF9987_RS08105. MetaNetX MNXR353.
- Acetyl-CoA + Carboxybiotin-carboxyl-carrier protein → Holocarboxylase (biotin covalent bound to Lys residue of apoC) + Malonyl-CoA in the cytosol. Acetyl-CoA:carbon-dioxide ligase (ADP-forming) (EC 6.4.1.2), encoded by HMPREF9987_RS03720 and HMPREF9987_RS03715. MetaNetX MNXR48676.
- Acetyl-CoA + phosphate ⇌ Acetyl phosphate + CoA in the cytosol. phosphotransacetylase (EC 2.3.1.8), encoded by HMPREF9987_RS08880 or pta [WP_001832032.1]. MetaNetX MNXR4502.
- Acetate + ATP ⇌ Acetyl phosphate + ADP in the cytosol. acetate kinase (EC 2.7.2.1), encoded by EQW00_RS05755 [WP_001830869.1] or HMPREF9987_RS03655. MetaNetX MNXR390.
- Acetyl phosphate + H2O → Acetate + H+ + phosphate in the cytosol. acylphosphatase (2) (EC 3.6.1.7), encoded by HMPREF9987_RS05070. MetaNetX MNXR461.
- Acetate + Diphosphate → Acetyl phosphate + phosphate in the cytosol. Pyrophosphate:acetate phosphotransferase, encoded by WP_000036757.1 or HMPREF9987_RS00515 or HMPREF9987_RS00110. MetaNetX MNXR8294.
- H2O + Pyruvate + Ubiquinone-8 → Acetate + CO2 + Ubiquinol-8 in the cytosol. pyruvate oxidase (EC 1.2.2.2), encoded by HMPREF9987_RS01480 or HMPREF9987_RS01480. MetaNetX MNXR55841.
- H+ + Pyruvate → Acetaldehyde + CO2 in the cytosol. pyruvate decarboxylase (EC 4.1.1.1), encoded by (EQW00_RS01655 [WP_002456741.1] or HMPREF9987_RS01015) or (EQW00_RS01655 [WP_002456741.1] or HMPREF9987_RS01015). MetaNetX MNXR4550.
- H+ + O2 + phosphate + Pyruvate → Acetyl phosphate + CO2 + Hydrogen peroxide in the cytosol. pyruvate oxidase (EC 1.2.3.3), encoded by EQW00_RS02175 [WP_001832342.1]. MetaNetX MNXR4372.
- H2O + (S)-lactaldehyde + NAD+ → 2 H+ + L-lactate + NADH in the cytosol. Lactaldehyde Dehydrogenase (EC 1.2.1.22), encoded by HMPREF9987_RS01625 or HMPREF9987_RS01645. Rhea 14280; KEGG R01446; MetaNetX MNXR101018.
- L-lactate → Acetaldehyde + Formate in the cytosol. S lactate acetaldehyde lyase formate forming, encoded by HMPREF9987_RS09830.
- 2 Ferricytochrome c + L-lactate → 2 Ferrocytochrome C + 2 H+ + Pyruvate in the cytosol. L-Lactate dehydrogenase, irreversible, encoded by HMPREF9987_RS01290 or EQW00_RS01975 [WP_001830650.1].
- L-lactate + Ubiquinone-8 → Pyruvate + Ubiquinol-8 in the cytosol. L-Lactate dehydrogenase (ubiquinone) (EC 1.1.2.3), encoded by EQW00_RS01975 [WP_001830650.1] or HMPREF9987_RS01290. MetaNetX MNXR55668.
- L-lactate + Menaquinone 8 → Menaquinol 8 + Pyruvate in the cytosol. L-Lactate dehydrogenase (menaquinone) (EC 1.1.2.3), encoded by HMPREF9987_RS01290 or EQW00_RS01975 [WP_001830650.1]. MetaNetX MNXR69304.
- L-malate + NADP+ → CO2 + NADPH + Pyruvate in the cytosol. Malic Enzyme (NADP) (EC 1.1.1.40), encoded by HMPREF9987_RS03710. Rhea 18256; KEGG R00216; MetaNetX MNXR101443.
- 2 Ferricytochrome c + D-lactate → 2 Ferrocytochrome C + 2 H+ + Pyruvate in the cytosol. D-Lactate dehydrogenase irreversible (EC 1.1.2.4, 1.1.2.5), encoded by HMPREF9987_RS01615 or HMPREF9987_RS0111910. MetaNetX MNXR68632.
- H2O + (R)-S-lactoylglutathionate(1-) → Reduced glutathione + H+ + D-lactate in the cytosol. Hydroxyacylglutathione Hydrolase (EC 3.1.2.6), encoded by EQW00_RS06525 [WP_001831016.1] or HMPREF9987_RS04415. Rhea 25248; KEGG R01736; MetaNetX MNXR100353.
- Reduced glutathione + methylglyoxal → (R)-S-lactoylglutathionate(1-) in the cytosol. Lactoylglutathione Lyase (EC 4.4.1.5), encoded by EQW00_RS07195 [WP_002456519.1]. Rhea 19072; KEGG R02530; MetaNetX MNXR100355.
- D-lactate + Ubiquinone-8 → Pyruvate + Ubiquinol-8 in the cytosol. D-lactate dehydrogenase (EC 1.1.2.4), encoded by HMPREF9987_RS01615 or HMPREF9987_RS0111910. MetaNetX MNXR69308.